AGORA2 Lactobacillus iners SPIN 1401G: Bile acid metabolism
Organism: Lactobacillus iners SPIN 1401G
3 reactions and 2 genes.
Reactions are grouped by the subsystem they have in other AGORA2 strains.

reaction | equation | compartment | EC | gene rule | PMID
7alpha,12alpha-dihydroxy-3-oxochol-4-enoate hydro-lyase | 7alpha,12alpha-Dihydroxy-3-oxochol-4-enoate <-> H2O + 12alpha-Hydroxy-3-oxochola-4,6-dienoate | cytoplasm | - | eno or eno | -
Glycodeoxycholate hydrolysis by bile salt hydrolase (EC 3.5.1.24) | Glycodeoxycholic Acid + H2O -> deoxycholic acid + Glycine + H+ | extracellular | - | HMPREF9210_RS02770 | -
Taurodeoxycholate hydrolysis by bile salt hydrolase (EC 3.5.1.24) | H2O + Taurodeoxycholic acid -> deoxycholic acid + Taurine | extracellular | - | HMPREF9210_RS02770 | -

Genes: eno, HMPREF9210_RS02770